Limonene and pinene degradation - Streptomyces sp. N50
KEGG pathway strk00903
Organism: Streptomyces sp. N50 (Prokaryotes > Bacteria > Actinomycetota > Streptomyces)
Derived from the reference map by orthology, which does not show that the pathway is active here.
Only part of this genome's gene assignments is listed here.
Class: Metabolism > Metabolism of terpenoids and polyketides

[Reactions]
* Perillyl aldehyde => Perillic acid. Perillyl aldehyde + H2O + NAD+ <=> Perillic acid + NADH + H+ (R06366, EC 1.2.1.3). Catalysed by aldehyde dehydrogenase (NAD+): R2B38_37315.
